# Glyoxylate and dicarboxylate metabolism - Pyrococcus furiosus COM1
KEGG pathway pfi00630
Organism: Pyrococcus furiosus COM1 (Prokaryotes > Archaea > Methanobacteriota > Pyrococcus)
Derived from the reference map by orthology, which does not show that the pathway is active here.
Class: Metabolism > Carbohydrate metabolism

Propanoyl-CoA metabolism, propanoyl-CoA => succinyl-CoA (module M00741, partly present):
(1) Propanoyl-CoA => (S)-Methylmalonyl-CoA. Reaction R01859. No gene is listed for this step.
(2) (S)-Methylmalonyl-CoA => (R)-Methylmalonyl-CoA. (R)-Methylmalonyl-CoA <=> (S)-Methylmalonyl-CoA (R02765, EC 5.1.99.1). Catalysed by methylmalonyl-CoA/ethylmalonyl-CoA epimerase: PFC_08840.
(3) (R)-Methylmalonyl-CoA <=> Succinyl-CoA (R00833, EC 5.4.99.2). Catalysed by methylmalonyl-CoA mutase, N-terminal domain: PFC_06620; methylmalonyl-CoA mutase, C-terminal domain: PFC_08850.

Further reactions:
- Acetyl-CoA => Acetoacetyl-CoA. 2 Acetyl-CoA <=> CoA + Acetoacetyl-CoA (R00238, EC 2.3.1.9). Catalysed by acetyl-CoA C-acetyltransferase: PFC_04095.
- (2S)-Ethylmalonyl-CoA <=> (2R)-Ethylmalonyl-CoA (R09979, EC 5.1.99.1). Catalysed by methylmalonyl-CoA/ethylmalonyl-CoA epimerase: PFC_08840.
- D-Ribulose 1,5-bisphosphate => 2-Phosphoglycolate + 3-Phospho-D-glycerate. D-Ribulose 1,5-bisphosphate + Oxygen <=> 3-Phospho-D-glycerate + 2-Phosphoglycolate (R03140, EC 4.1.1.39). Catalysed by ribulose-bisphosphate carboxylase large chain: rbcL (PFC_05005).
- 2-Phosphoglycolate => Glycolate. 2-Phosphoglycolate + H2O <=> Glycolate + Orthophosphate (R01334, EC 3.1.3.18). Catalysed by phosphoglycolate phosphatase: PFC_06320.
- Glycine => L-Serine. 5,10-Methylenetetrahydrofolate + Glycine + H2O <=> Tetrahydrofolate + L-Serine (R00945, EC 2.1.2.1). Catalysed by glycine hydroxymethyltransferase: glyA (PFC_09700).
- Hydroxypyruvate => D-Glycerate. D-Glycerate + NAD+ <=> Hydroxypyruvate + NADH + H+ (R01388, EC 1.1.1.26). Catalysed by glyoxylate reductase: PFC_00670, PFC_00915.
- Glycine => Ammonia. Glycine + Tetrahydrofolate + NAD+ <=> 5,10-Methylenetetrahydrofolate + Ammonia + CO2 + NADH + H+ (R01221, EC 1.4.1.27). Catalysed by glycine cleavage system P protein (glycine dehydrogenase) subunit 1: PFC_08570; glycine cleavage system P protein (glycine dehydrogenase) subunit 2: PFC_08565; glycine cleavage system T protein (aminomethyltransferase): gcvT (PFC_05920); glycine cleavage system H protein: PFC_06695.
- Acetyl-CoA + Oxaloacetate <=> Citrate. Citrate + CoA <=> Acetyl-CoA + H2O + Oxaloacetate (R00351, EC 2.3.3.5). Catalysed by 2-methylcitrate synthase: PFC_00075.
- Citrate <=> cis-Aconitate. Citrate <=> cis-Aconitate + H2O (R01325, EC 4.2.1.3). Catalysed by aconitate hydratase A / 2-methylisocitrate dehydratase: PFC_00065.
- cis-Aconitate <=> Isocitrate. Isocitrate <=> cis-Aconitate + H2O (R01900, EC 4.2.1.3). Catalysed by aconitate hydratase A / 2-methylisocitrate dehydratase: PFC_00065.
- Glycolate <=> Glyoxylate. Glycolate + NAD+ <=> Glyoxylate + NADH + H+ (R00717, EC 1.1.1.26). Catalysed by glyoxylate reductase: PFC_00670, PFC_00915.
- L-Glutamate => L-Glutamine. ATP + L-Glutamate + Ammonia <=> ADP + Orthophosphate + L-Glutamine (R00253, EC 6.3.1.2). Catalysed by glutamine synthetase: PFC_01365.
- D-Glycerate => 2-Phospho-D-glycerate. D-Glycerate + ATP <=> 2-Phospho-D-glycerate + ADP (R08572, EC 2.7.1.165). Catalysed by glycerate 2-kinase: PFC_08090.

Modules complete in this genome:
- Pentose bisphosphate pathway (nucleoside degradation), archaea, nucleoside/NMP => 3-PGA/glycerone phosphate (M00968)
